One subsystem of EMBL GEMs Nevskia ramosa DSM 11499, a genome-scale metabolic model of Nevskia ramosa DSM 11499: 25 reactions and 11 genes.
The model file names no subsystems; reactions are grouped by the subsystem or pathway that their identifiers have in BiGG, VMH, KEGG or MetaCyc, so a group may be only a fragment of its pathway.

1. Catechol 2 3 dioxygenase, EC 1.13.11.2
   O2 + Catechol → 2-Hydroxymuconate semialdehyde  (cytosol)
   Genes: WP_028475327.1

2. 2 Hydroxymuconate semialdehyde, EC 1.2.1.85
   H2O + NAD+ + 2-Hydroxymuconate semialdehyde → 3 H+ + NADH + 2-Hydroxymuconate  (cytosol)
   Genes: WP_022976485.1

3. 4 oxalocrotonate tautomerase, EC 5.3.2.6
   2-Hydroxymuconate ⇌ 4-oxalocrotonate  (cytosol)
   Genes: WP_022976479.1

4. 4 oxalocrotonate decarboxylase
   H+ + 4-oxalocrotonate → CO2 + 2-Oxopent-4-enoate  (cytosol)
   Genes: WP_033417576.1

5. 2 hydroxymuconic semi aldehyde, EC 3.7.1.9
   H2O + 2-Hydroxymuconate semialdehyde → Formate + 2 H+ + 2-Oxopent-4-enoate  (cytosol)
   Genes: WP_022976484.1

6. Toluene monooxygenase  pWW0, EC 1.14.13.-
   H+ + NADH + O2 + M-Xylene → H2O + NAD+ + 3-methylbenzyl alcohol  (cytosol)
   Genes: WP_022974919.1 and WP_022978566.1

7. Benzyl alcohol dehydrogenase, EC 1.1.1.90
   NAD+ + 3-methylbenzyl alcohol → H+ + NADH + 3-Methylbenzaldehyde  (cytosol)
   Genes: WP_022974954.1

8. Benzaldehyde dehydrogenase, EC 1.2.1.28, 1.2.1.3, 1.2.1.7
   H2O + NAD+ + 3-Methylbenzaldehyde → 2 H+ + NADH + M-toluate  (cytosol)

9. Benzoate 1 2 dioxygenase, EC 1.14.12.-
   H+ + NADH + O2 + M-toluate → NAD+ + 1,2-Dihydroxy-3-methylcyclohexa-3,5-dienecarboxylate  (cytosol)

10. 1 2 dihydrodihydroxybenzoate dehydrogenase, EC 1.3.1.-
   NAD+ + 1,2-Dihydroxy-3-methylcyclohexa-3,5-dienecarboxylate → CO2 + NADH + 3-Methylcatechol  (cytosol)
   Genes: WP_022974930.1

11. Catechol 2 3 dioxygenase  m xylene, EC 1.13.11.2
   O2 + 3-Methylcatechol → H+ + 2-Hydroxy-6-keto-2,4-heptadienoate  (cytosol)
   Genes: WP_028475327.1

12. 2 hydroxymuconic semi aldehyde  m xylene, EC 3.7.1.-
   H2O + 2-Hydroxy-6-keto-2,4-heptadienoate → Acetate + H+ + 2-Oxopent-4-enoate  (cytosol)
   Genes: WP_022976484.1

13. Toluene monooxygenase  pWW0, EC 1.14.13.-
   H+ + NADH + O2 + P-methyltoluene → H2O + NAD+ + 4-methylbenzyl alcohol  (cytosol)
   Genes: WP_022974919.1 and WP_022978566.1

14. Benzyl alcohol dehydrogenase, EC 1.1.1.90
   NAD+ + 4-methylbenzyl alcohol → H+ + NADH + P-methylbenzaldehyde  (cytosol)
   Genes: WP_022974954.1

15. Benzaldehyde dehydrogenase, EC 1.2.1.28, 1.2.1.3, 1.2.1.7
   H2O + NAD+ + P-methylbenzaldehyde → 2 H+ + NADH + P-toluate  (cytosol)

16. Benzoate 1 2 dioxygenase, EC 1.14.12.-
   H+ + NADH + O2 + P-toluate → NAD+ + Cis-1,2-Dihydroxy-4-methylcyclohexa-3,5-diene-1-carboxylate  (cytosol)

17. 1 2 dihydrodihydroxybenzoate dehydrogenase, EC 1.3.1.67
   NAD+ + Cis-1,2-Dihydroxy-4-methylcyclohexa-3,5-diene-1-carboxylate → CO2 + NADH + 4-Methylcatechol  (cytosol)
   Genes: WP_022974930.1

18. Catechol 2 3 dioxygenase, EC 1.13.11.2
   O2 + 4-Methylcatechol → H+ + 2-Hydroxy-5-methyl-cis,cis-muconic semialdehyde  (cytosol)
   Genes: WP_028475327.1

19. 2 Hydroxymuconate semialdehyde, EC 1.2.1.85
   H2O + NAD+ + 2-Hydroxy-5-methyl-cis,cis-muconic semialdehyde → 2 H+ + NADH + 2-Hydroxy-5-methyl-cis,cis-muconate  (cytosol)
   Genes: WP_022976485.1

20. 4 oxalocrotonate tautomerase  pXylene, EC 5.3.2.6
   2-Hydroxy-5-methyl-cis,cis-muconate ⇌ 2-oxo-5-methyl-cis-muconate  (cytosol)
   Genes: WP_022976479.1

21. 4 oxalocrotonate decarboxylase p xylene, EC 4.1.1.77
   H+ + 2-oxo-5-methyl-cis-muconate → CO2 + 2-Hydroxy-cis-hex-2,4-dienoate  (cytosol)
   Genes: WP_033417576.1

22. 2 oxopent 4 enoate hydratase p xylene, EC 4.2.1.132
   H2O + 2-Hydroxy-cis-hex-2,4-dienoate → 4-Hydroxy-2-oxohexanoic acid  (cytosol)
   Genes: WP_022976483.1

23. 4-hydroxy-2-oxopentanoate aldolase(p-xylene), EC 4.1.3.43
   4-Hydroxy-2-oxohexanoic acid → Propanal + Pyruvate  (cytosol)
   Genes: WP_022976847.1

24. 2 hydroxymuconic semi aldehyde  p xylene, EC 3.7.1.9
   H2O + 2-Hydroxy-5-methyl-cis,cis-muconic semialdehyde → Formate + H+ + 2-Hydroxy-cis-hex-2,4-dienoate  (cytosol)
   Genes: WP_022976484.1

25. Toluene monooxygenase  pWW0, EC 1.14.13, 1.14.13.
   H+ + NADH + O2 + Toluene → H2O + NAD+ + Benzyl alcohol  (cytosol)
   Genes: WP_022974919.1 and WP_022978566.1

Subsystem: Aromatic Compounds Degradation, Toluene Pathway